Pathway: Pantothenate and CoA biosynthesis - Escherichia coli DH1
KEGG pathway edj00770
Organism: Escherichia coli DH1 (Prokaryotes > Bacteria > Enterobacteria > Escherichia)
Genes are placed on KEGG's reference pathway by orthology. The organism may not use every step.
Class: Metabolism > Metabolism of cofactors and vitamins

## Pantothenate biosynthesis, valine/L-aspartate => pantothenate (module M00119, complete in this genome)
(1) L-Valine <=> 3-Methyl-2-oxobutanoic acid. L-Valine + 2-Oxoglutarate <=> 3-Methyl-2-oxobutanoic acid + L-Glutamate (R01214, EC 2.6.1.42). Catalysed by branched-chain amino acid aminotransferase: ilvE (ECDH1ME8569_3651).
(2) 3-Methyl-2-oxobutanoic acid => 2-Dehydropantoate. 5,10-Methylenetetrahydrofolate + 3-Methyl-2-oxobutanoic acid + H2O <=> Tetrahydrofolate + 2-Dehydropantoate (R01226, EC 2.1.2.11). Catalysed by 3-methyl-2-oxobutanoate hydroxymethyltransferase: panB (ECDH1ME8569_0128).
(3) 2-Dehydropantoate <=> (R)-Pantoate. (R)-Pantoate + NADP+ <=> 2-Dehydropantoate + NADPH + H+ (R02472, EC 1.1.1.169). Catalysed by 2-dehydropantoate 2-reductase: panE (ECDH1ME8569_0410).
(4) New starting compound: L-Aspartate => beta-Alanine. L-Aspartate <=> beta-Alanine + CO2 (R00489, EC 4.1.1.11). Catalysed by aspartate 1-decarboxylase: panD (ECDH1ME8569_0125).
(5) (R)-Pantoate + beta-Alanine => Pantothenate. ATP + (R)-Pantoate + beta-Alanine <=> AMP + Diphosphate + Pantothenate (R02473, EC 6.3.2.1). Catalysed by pantoate--beta-alanine ligase: panC (ECDH1ME8569_0127).

## Coenzyme A biosynthesis, pantothenate => CoA (module M00120, complete in this genome)
(1) Pantothenate => D-4'-Phosphopantothenate. ATP + Pantothenate <=> ADP + D-4'-Phosphopantothenate (R03018, EC 2.7.1.33). Catalysed by type I pantothenate kinase: coaA (ECDH1ME8569_3838).
(2) D-4'-Phosphopantothenate => (R)-4'-Phosphopantothenoyl-L-cysteine. CTP + D-4'-Phosphopantothenate + L-Cysteine <=> CMP + Diphosphate + (R)-4'-Phosphopantothenoyl-L-cysteine (R04231, EC 6.3.2.5). Catalysed by phosphopantothenoylcysteine decarboxylase / phosphopantothenate---cysteine ligase: dfp (ECDH1ME8569_3524).
(3) (R)-4'-Phosphopantothenoyl-L-cysteine => Pantetheine 4'-phosphate. (R)-4'-Phosphopantothenoyl-L-cysteine <=> Pantetheine 4'-phosphate + CO2 (R03269, EC 4.1.1.36). Catalysed by phosphopantothenoylcysteine decarboxylase / phosphopantothenate---cysteine ligase: dfp.
(4) Pantetheine 4'-phosphate <=> Dephospho-CoA. ATP + Pantetheine 4'-phosphate <=> Diphosphate + Dephospho-CoA (R03035, EC 2.7.7.3). Catalysed by pantetheine-phosphate adenylyltransferase: coaD (ECDH1ME8569_3519).
(5) Dephospho-CoA => CoA. ATP + Dephospho-CoA <=> ADP + CoA (R00130, EC 2.7.1.24). Catalysed by dephospho-CoA kinase: coaE (ECDH1ME8569_0099).

## Further reactions
- Pantetheine 4'-phosphate <=> Dephospho-CoA. Dephospho-CoA + H2O <=> Pantetheine 4'-phosphate + AMP (R03036, EC 3.6.1.9). Catalysed by nucleoside triphosphate diphosphatase: mazG (ECDH1ME8569_2691).
- CoA + Apo-[acyl-carrier protein] => Acyl-carrier protein + Adenosine 3',5'-bisphosphate. CoA + Apo-[acyl-carrier protein] <=> Adenosine 3',5'-bisphosphate + Acyl-carrier protein (R01625, EC 2.7.8.7, 2.7.8.-). Catalysed by holo-[acyl-carrier protein] synthase: acpS (ECDH1ME8569_2490); 4'-phosphopantetheinyl transferase: acpT (ECDH1ME8569_3352).
- Acyl-carrier protein => Pantetheine 4'-phosphate + Apo-[acyl-carrier protein]. Acyl-carrier protein + H2O <=> Pantetheine 4'-phosphate + Apo-[acyl-carrier protein] (R01623, EC 3.1.4.14). Catalysed by acyl carrier protein phosphodiesterase: yajB (ECDH1ME8569_0389).
- Pyruvate => (S)-2-Acetolactate. (S)-2-Acetolactate + CO2 <=> 2 Pyruvate (R00226, EC 2.2.1.6). Catalysed by acetolactate synthase I/II/III large subunit: ilvI (ECDH1ME8569_0075), ilvB (ECDH1ME8569_3556), ilvG (ECDH1ME8569_3648); acetolactate synthase I/III small subunit: ilvH (ECDH1ME8569_0076), ilvN (ECDH1ME8569_3555); acetolactate synthase II small subunit: ilvM (ECDH1ME8569_3650).
- (S)-2-Acetolactate => (R)-2,3-Dihydroxy-3-methylbutanoate. (R)-2,3-Dihydroxy-3-methylbutanoate + NADP+ <=> (S)-2-Acetolactate + NADPH + H+ (R04439, EC 1.1.1.86). Catalysed by ketol-acid reductoisomerase: ilvC (ECDH1ME8569_3655).
- (R)-2,3-Dihydroxy-3-methylbutanoate => 3-Methyl-2-oxobutanoic acid. (R)-2,3-Dihydroxy-3-methylbutanoate <=> 3-Methyl-2-oxobutanoic acid + H2O (R04441, EC 4.2.1.9). Catalysed by dihydroxy-acid dehydratase: ilvD (ECDH1ME8569_3652).
- 5,6-Dihydrouracil <=> Uracil. 5,6-Dihydrouracil + NAD+ <=> Uracil + NADH + H+ (R00977, EC 1.3.1.1). Catalysed by dihydropyrimidine dehydrogenase (NAD+) subunit PreT: yeiT (ECDH1ME8569_2082); dihydropyrimidine dehydrogenase (NAD+) subunit PreA: yeiA (ECDH1ME8569_2083).
- 5,6-Dihydrouracil => 3-Ureidopropionate. 5,6-Dihydrouracil + H2O <=> 3-Ureidopropionate (R02269, EC 3.5.2.2). Catalysed by dihydropyrimidinase: hyuA (ECDH1ME8569_2776).
- Pantetheine => Pantetheine 4'-phosphate. ATP + Pantetheine <=> ADP + Pantetheine 4'-phosphate (R02971, EC 2.7.1.33). Catalysed by type I pantothenate kinase: coaA.
- N-((R)-Pantothenoyl)-L-cysteine => (R)-4'-Phosphopantothenoyl-L-cysteine. ATP + N-((R)-Pantothenoyl)-L-cysteine <=> ADP + (R)-4'-Phosphopantothenoyl-L-cysteine (R04391, EC 2.7.1.33). Catalysed by type I pantothenate kinase: coaA.

## Compounds on the reference map, across all species
CoA; Pyruvate; L-Aspartate; Adenosine 3',5'-bisphosphate; L-Cysteine; beta-Alanine; Uracil; 3-Methyl-2-oxobutanoic acid; L-Valine; Acyl-carrier protein; 5,6-Dihydrouracil; (R)-Pantoate; Spermine; Pantetheine; Pantothenate; Dephospho-CoA; 2-Dehydropantoate; (R)-4-Dehydropantoate; (R)-3,3-Dimethylmalate; Pantetheine 4'-phosphate; 3-Ureidopropionate; D-4'-Phosphopantothenate; Apo-[acyl-carrier protein]; N-((R)-Pantothenoyl)-L-cysteine; (R)-2,3-Dihydroxy-3-methylbutanoate; (R)-4'-Phosphopantothenoyl-L-cysteine; 3-Aminopropanal; Pantothenol; (S)-2-Acetolactate; (R)-4-Phosphopantoate

## Modules complete in this genome
- Valine/isoleucine biosynthesis, pyruvate => valine / 2-oxobutanoate => isoleucine (M00019)
- Pantothenate biosynthesis, valine/L-aspartate => pantothenate (M00119)
- Coenzyme A biosynthesis, pantothenate => CoA (M00120)

## Related pathways
- Glycolysis / Gluconeogenesis; Pyrimidine metabolism; Alanine, aspartate and glutamate metabolism; Cysteine and methionine metabolism; Arginine and proline metabolism; beta-Alanine metabolism; Propanoate metabolism
